D-Glutamine and D-glutamate metabolism in Pectobacterium sp. (strain SCC3193)
Subsystem of Path2Models BMID000000142797, a genome-scale metabolic model of Pectobacterium sp. (strain SCC3193). It holds 6 reactions and 7 genes.
The model assigns no subsystems; reactions are grouped by the KEGG pathway of their KEGG reaction, so a group may be only a fragment of its pathway. Arrows are two-way because the pipeline did not curate directions.

1. UDP-N-acetylmuramoyl-L-alanine:D-glutamate ligase(ADP-forming) (MNXR5205_i), EC 6.3.2.9
   H(+) + ADP + phosphate + UDP-N-acetylmuramoyl-L-alanyl-D-glutamate(4-) ⇌ UDP-N-acetylmuramoyl-L-alaninate(3-) + ATP + D-glutamate  (intracellular)
   Genes: W5S_3922
   KEGG R02783

2. glutamate racemase (MNXR31606_i), EC 5.1.1.3
   L-glutamate ⇌ D-glutamate  (intracellular)
   Genes: W5S_0201
   KEGG R00260

3. UDP-N-acetylmuramate:L-alanine ligase (ADP-forming) (MNXR55986_i), EC 6.3.2.8
   H(+) + UDP-N-acetylmuramoyl-L-alaninate(3-) + ADP + phosphate ⇌ ATP + L-alanine zwitterion + UDP-N-acetyl-alpha-D-muramate  (intracellular)
   Genes: W5S_3919
   KEGG R03193

4. L-Glutamine amidohydrolase (MNXR32746_i), EC 1.4.1.13, 1.4.7.1, 3.5.1.2, 3.5.1.38, 4.3.3.6, 6.3.5.4, 6.3.5.5
   H2O + L-glutamine zwitterion ⇌ NH4(+) + L-glutamate  (intracellular)
   Genes: W5S_4685
   KEGG R00256

5. L-Glutamate:NADP+ oxidoreductase (deaminating) (MNXR33333_i), EC 1.4.1.13, 1.4.1.2, 1.4.1.3, 1.4.1.4
   H2O + NADP(+) + L-glutamate ⇌ H(+) + NH4(+) + 2-oxoglutarate + NADPH  (intracellular)
   Genes: W5S_4662 or W5S_0318 or W5S_0319
   KEGG R00248

6. L-glutamate:NAD+ oxidoreductase (deaminating) (MNXR32818_i), EC 1.4.1.2, 1.4.1.3, 1.4.1.4
   H2O + NAD(+) + L-glutamate ⇌ H(+) + NADH(2-) + NH4(+) + 2-oxoglutarate  (intracellular)
   Genes: W5S_4662 or W5S_0318 or W5S_0319
   KEGG R00243